One subsystem of filtered-Reactions.tbl (DriesClose/Validation-PaRMMoSaHN), a genome-scale metabolic model of an organism or community that the file does not name: 21 reactions and 6 genes.

reaction | equation | compartment | EC | gene rule | PMID
L-Leucine:2-oxoglutarate aminotransferase | 2-Oxoglutarate + L-Leucine <-> L-Glutamate + 4MOP | cytosol | 2.6.1.42 | KMAKEL_03075 | -
L-Valine:2-oxoglutarate aminotransferase | 2-Oxoglutarate + L-Valine <-> L-Glutamate + 3-Methyl-2-oxobutanoate | cytosol | 2.6.1.42 | KMAKEL_03075 | -
L-Isoleucine:2-oxoglutarate aminotransferase | 2-Oxoglutarate + L-Isoleucine <-> L-Glutamate + 3MOP | cytosol | 2.6.1.42 | KMAKEL_03075 | -
(R)-2,3-Dihydroxy-3-methylbutanoate:NADP+ oxidoreductase (isomerizing) | NADP + (2R)-2,3-dihydroxy-3-methylbutanoate <-> H+ + NADPH + (2S)-2-hydroxy-2-methyl-3-oxobutanoate | cytosol | 1.1.1.86, 1.1.1.89 | KMAKEL_00840 | -
(S)-2-Acetolactate pyruvate-lyase (carboxylating) | TPP + (2S)-2-hydroxy-2-methyl-3-oxobutanoate <-> Pyruvate + 2-Hydroxyethyl-ThPP | cytosol | 2.2.1.6, 4.1.3.18 | KMAKEL_08775 or KMAKEL_13665 or KMAKEL_18095 | -
pyruvate:pyruvate acetaldehydetransferase (decarboxylating) | 2 Pyruvate + H+ -> CO2 + ALCTT | cytosol | 2.2.1.6, 4.1.3.18 | KMAKEL_08775 or KMAKEL_13665 or KMAKEL_18095 | -
2-Acetolactate pyruvate-lyase (carboxylating) | ALCTT + TPP <-> Pyruvate + 2-Hydroxyethyl-ThPP | cytosol | 2.2.1.6, 4.1.3.18 | KMAKEL_08775 or KMAKEL_13665 or KMAKEL_18095 | -
pyruvate:thiamin diphosphate acetaldehydetransferase (decarboxylating) | Pyruvate + H+ + TPP -> CO2 + 2-Hydroxyethyl-ThPP | cytosol | 2.2.1.6, 4.1.3.18 | KMAKEL_08775 or KMAKEL_13665 or KMAKEL_18095 | -
(S)-2-Aceto-2-hydroxybutanoate pyruvate-lyase (carboxylating) | 2-Hydroxyethyl-ThPP + 2-Oxobutyrate <-> TPP + 2-Aceto-2-hydroxybutanoate | cytosol | 2.2.1.6, 4.1.3.18 | KMAKEL_08775 or KMAKEL_13665 or KMAKEL_18095 | -
(S)-2-Aceto-2-hydroxybutanoate:NADP+ oxidoreductase (isomerizing) | 2-Aceto-2-hydroxybutanoate <-> (R)-3-Hydroxy-3-methyl-2-oxopentanoate | cytosol | 1.1.1.86, 1.1.1.89 | KMAKEL_00840 | -
(R)-2,3-Dihydroxy-3-methylpentanoate:NADP+ oxidoreductase (isomerizing) | NADP + 2,3-Dihydroxy-3-methylvalerate <-> H+ + NADPH + (R)-3-Hydroxy-3-methyl-2-oxopentanoate | cytosol | 1.1.1.86, 1.1.1.89 | KMAKEL_00840 | -
ketol-acid reductoisomerase (2-Acetolactate) | H+ + NADPH + 2-Aceto-2-hydroxybutanoate <-> NADP + 2,3-Dihydroxy-3-methylvalerate | cytosol | 1.1.1.86, 1.1.1.89 | KMAKEL_00840 | -
(R)-2,3-Dihydroxy-3-methylpentanoate hydro-lyase | 2,3-Dihydroxy-3-methylvalerate -> H2O + 3MOP | cytosol | 4.2.1.9 | KMAKEL_18090 | -
dihydroxy-acid dehydratase (2,3-dihydroxy-3-methylpentanoate) | 2,3-Dihydroxy-3-methylvalerate -> H2O + (R)-2-Oxo-3-methylpentanoate | cytosol | 4.2.1.9 | KMAKEL_18090 | -
pyruvate:2-oxobutanoate acetaldehydetransferase (decarboxylating) | Pyruvate + H+ + 2-Oxobutyrate -> CO2 + 2-Aceto-2-hydroxybutanoate | cytosol | 2.2.1.6, 4.1.3.18 | KMAKEL_08775 or KMAKEL_13665 or KMAKEL_18095 | -
pyruvate:pyruvate acetaldehydetransferase (decarboxylating) | 2 Pyruvate + H+ -> CO2 + (2S)-2-hydroxy-2-methyl-3-oxobutanoate | cytosol | 2.2.1.6, 4.1.3.18 | KMAKEL_08775 or KMAKEL_13665 or KMAKEL_18095 | -
(S)-2-Acetolactate methylmutase | (2S)-2-hydroxy-2-methyl-3-oxobutanoate <-> 2-Oxo-3-hydroxyisovalerate | cytosol | 1.1.1.86, 1.1.1.89 | KMAKEL_00840 | -
(R)-2,3-Dihydroxy-3-methylbutanoate:NADP+ oxidoreductase (isomerizing) | NADP + 2,3-Dihydroxy-isovalerate <-> H+ + NADPH + 2-Oxo-3-hydroxyisovalerate | cytosol | 1.1.1.86, 1.1.1.89 | KMAKEL_00840 | -
2,3-Dihydroxy-3-methylbutanoate:NADP+ oxidoreductase (isomerizing) | ALCTT + H+ + NADPH -> NADP + 2,3-Dihydroxy-isovalerate | cytosol | 1.1.1.86, 1.1.1.89 | KMAKEL_00840 | -
2,3-Dihydroxy-3-methylbutanoate hydro-lyase | 2,3-Dihydroxy-isovalerate -> H2O + 3-Methyl-2-oxobutanoate | cytosol | 4.2.1.9 | KMAKEL_18090 | -
(R)-2,3-Dihydroxy-3-methylbutanoate hydro-lyase | (2R)-2,3-dihydroxy-3-methylbutanoate -> H2O + 3-Methyl-2-oxobutanoate | cytosol | 4.2.1.9 | KMAKEL_18090 | -

Subsystem: L-valine biosynthesis